Generated from BioCyc Pathway/Genome Database (bioasp/shogen): Pyrimidine metabolism
Organism: an organism or community that the file does not name
16 reactions.
The model file names no subsystems; reactions are grouped by the subsystem or pathway that their identifiers have in BiGG, VMH, KEGG or MetaCyc, so a group may be only a fragment of its pathway.

reaction | equation | compartment | EC | gene rule | PMID
ATP:nucleoside-diphosphate phosphatransferase | a nucleoside diphosphate: + ATP: C10H12N5O13P3 => a nucleoside triphosphate: + ADP: C10H12N5O10P2 | CCO-CYTOSOL | - | - | -
ATP:CMP phosphotransferase | ATP: C10H12N5O13P3 + dCMP: C9H12N3O7P <=> ADP: C10H12N5O10P2 + dCDP: C9H12N3O10P2 | CCO-CYTOSOL | - | - | -
GTP:uridine 5'-phosphotransferase | uridine: C9H12N2O6 + GTP: C10H12N5O14P3 => H+: H + UMP: C9H11N2O9P + GDP: C10H12N5O11P2 | CCO-CYTOSOL | - | - | -
2',3'-Cyclic CMP 3'-nucleotidohydrolase | cytidine 2',3'-cyclic monophosphate: C9H11N3O7P + H2O: H2O <=> cytidine-3'-monophosphate: C9H12N3O8P + H+: H | CCO-CYTOSOL | - | - | -
Cytidine 3'-phosphate phosphohydrolase | cytidine-3'-monophosphate: C9H12N3O8P + H2O: H2O <=> cytidine: C9H13N3O5 + phosphate: HO4P | CCO-CYTOSOL | - | - | -
GTP:cytidine 5'-phosphotransferase | cytidine: C9H13N3O5 + GTP: C10H12N5O14P3 => H+: H + CMP: C9H12N3O8P + GDP: C10H12N5O11P2 | CCO-CYTOSOL | - | - | -
2',3'-Cyclic UMP 3'-nucleotidohydrolase | uridine 2'3'-cyclic monophosphate: C9H10N2O8P + H2O: H2O <=> uridine 3'-monophosphate: C9H11N2O9P + H+: H | CCO-CYTOSOL | - | - | -
5,6-Dihydrouracil:NAD+ oxidoreductase | NAD+: C21H26N7O14P2 + 5,6-dihydrouracil: C4H6N2O2 <=> H+: H + NADH: C21H27N7O14P2 + uracil: C4H4N2O2 | CCO-CYTOSOL | - | - | -
5,6-Dihydrothymine:NAD+ oxidoreductase | 5,6-dihydrothymine: C5H8N2O2 + NAD+: C21H26N7O14P2 <=> thymine: C5H6N2O2 + NADH: C21H27N7O14P2 + H+: H | CCO-CYTOSOL | - | - | -
R09981 | (Z)-3-ureidoacrylate peracid: C4H6N2O4 + NADH: C21H27N7O14P2 => 3-ureidoacrylate: C4H5N2O3 + NAD+: C21H26N7O14P2 + H2O: H2O | CCO-CYTOSOL | - | - | -
RXN0-6451 | 3-ureidoacrylate: C4H5N2O3 + H2O: H2O => H+: H + carbamate: CH2NO2 + aminoacrylate: C3H4NO2 | CCO-CYTOSOL | - | - | -
CTP pyrophosphohydrolase | CTP: C9H12N3O14P3 + H2O: H2O => H+: H + CMP: C9H12N3O8P + diphosphate: HO7P2 | CCO-CYTOSOL | - | - | -
5'-nucleotidase (dUMP) | dUMP: C9H11N2O8P + H2O: H2O <=> 2'-deoxyuridine: C9H12N2O5 + phosphate: HO4P | CCO-CYTOSOL | - | - | -
2'-Deoxycytidine 5'-monophosphate phosphohydrolase | dCMP: C9H12N3O7P + H2O: H2O => 2'-deoxycytidine: C9H13N3O4 + phosphate: HO4P | CCO-CYTOSOL | - | - | -
UDP diphosphohydrolase | UDP: C9H11N2O12P2 + H2O: H2O => phosphate: HO4P + UMP: C9H11N2O9P + H+: H | CCO-CYTOSOL | - | - | -
CDP diphosphohydrolase | CDP: C9H12N3O11P2 + H2O: H2O => phosphate: HO4P + CMP: C9H12N3O8P + H+: H | CCO-CYTOSOL | - | - | -